E_rectale_ATCC33656 (cumbof/muODE): putrescine biosynthesis II
Organism: an organism or community that the file does not name
3 reactions and 4 genes.

- H+ + L-Arginine => CO2 + Agmatine in the cytosol. L-arginine carboxy-lyase (agmatine-forming) (EC 4.1.1.19), encoded by NC_012781_1_2908 or NC_012781_1_2965.
- H2O + Agmatine => NH3 + N-Carbamoylputrescine in the cytosol. Agmatine iminohydrolase (EC 3.5.3.12), encoded by NC_012781_1_2961.
- H2O + 2 H+ + N-Carbamoylputrescine => CO2 + NH3 + Putrescine in the cytosol. N-Carbamoylputrescine amidohydrolase (EC 3.5.1.53), encoded by NC_012781_1_2960 or NC_012781_1_2961.